322505.0 (lanl/friendlyNets): genome-scale metabolic model of Sharpea azabuensis
File 322505.0.xml in the GitHub repository lanl/friendlyNets.

The model has 968 reactions, 920 metabolites and 595 genes. Metabolites by compartment: cytosol 835, extracellular space 85.
The model file names no subsystems; reactions are grouped by the subsystem or pathway that their identifiers have in BiGG, VMH, KEGG or MetaCyc, so a group may be only a fragment of its pathway.

Subsystems (reactions, genes):
- Reactions with no subsystem: 252, 187
- Transport: 95, 87
- Exchange and demand reactions: 88, 0
- Pyrimidine metabolism: 51, 32
- Purine metabolism: 48, 38
- Fatty acid biosynthesis: 24, 10
- Arginine and proline metabolism: 22, 22
- Phenylalanine, tyrosine and tryptophan biosynthesis: 21, 16
- Glycine, serine and threonine metabolism: 19, 21
- Cysteine and methionine metabolism: 17, 18
- Porphyrin and chlorophyll metabolism: 16, 1
- Glycolysis / Gluconeogenesis: 15, 33
- Pentose phosphate pathway: 14, 13
- Lysine biosynthesis: 13, 11
- Alanine, aspartate and glutamate metabolism: 13, 23
- Galactose metabolism: 13, 14
- Ubiquinone and other terpenoid-quinone biosynthesis: 13, 8
- Nicotinate and nicotinamide metabolism: 12, 10
- Pantothenate and CoA biosynthesis: 11, 7
- Histidine metabolism: 11, 12
- Terpenoid backbone biosynthesis: 11, 6
- Amino sugar and nucleotide sugar metabolism: 11, 11
- Valine, leucine and isoleucine biosynthesis: 10, 8
- One carbon pool by folate: 9, 7
- Starch and sucrose metabolism: 9, 11
- biotin biosynthesis I: 9, 3
- Citrate cycle (TCA cycle): 7, 5
- Thiamine metabolism: 7, 6
- Vitamin B6 metabolism: 7, 7
- Peptidoglycan biosynthesis: 6, 4
- Pyruvate metabolism: 6, 7
- Glycerophospholipid metabolism: 5, 4
- Biotin metabolism: 5, 1
- Streptomycin biosynthesis: 4, 6
- Methane metabolism: 4, 5
- Glycerolipid metabolism: 4, 4
- Fructose and mannose metabolism: 4, 5
- Valine, leucine and isoleucine degradation: 4, 2
- Propanoate metabolism: 4, 5
- Nitrogen metabolism: 3, 2
- Phenylalanine metabolism: 3, 9
- Folate biosynthesis: 3, 3
- Carbon fixation in photosynthetic organisms: 3, 2
- D-Glutamine and D-glutamate metabolism: 3, 3
- Sulfur metabolism: 3, 1
- ubiquinol-8 biosynthesis (eukaryotic): 3, 0
- glycine biosynthesis II: 3, 0
- Benzoate degradation: 2, 5
- Lysine degradation: 2, 1
- Riboflavin metabolism: 2, 1
- Glyoxylate and dicarboxylate metabolism: 2, 4
- Butanoate metabolism: 2, 2
- Glutathione metabolism: 2, 4
- ATP biosynthesis: 2, 7
- D-Alanine metabolism: 2, 2
- long-chain fatty acid activation: 2, 1
- superpathway of chorismate metabolism: 2, 0
- L-methionine biosynthesis I: 2, 0
- S-adenosyl-L-methionine cycle I: 1, 1
- superpathway of (Kdo)2-lipid A biosynthesis: 1, 1
- (aminomethyl)phosphonate degradation: 1, 1
- Taurine and hypotaurine metabolism: 1, 2
- Fatty Acid Degradation: 1, 1
- L-lysine biosynthesis I: 1, 1
- superpathway of phospholipid biosynthesis I (bacteria): 1, 1
- rubber biosynthesis: 1, 1
- glycerol degradation V: 1, 3
- superpathway of methylglyoxal degradation: 1, 1
- aerobic respiration I (cytochrome c): 1, 1
- enterobacterial common antigen biosynthesis: 1, 1
- Fatty acid elongation: 1, 1
- L-methionine salvage from L-homocysteine: 1, 1
- beta-Alanine metabolism: 1, 1
- Lipopolysaccharide biosynthesis: 1, 2
- 9-decynoate biosynthesis: 1, 2
- sedoheptulose bisphosphate bypass: 1, 4
- thiamine diphosphate biosynthesis I (E. coli): 1, 1
- thiazole biosynthesis II (aerobic bacteria): 1, 1
- methylerythritol phosphate pathway I: 1, 1
- glycogen degradation I: 1, 3
- Tryptophan metabolism: 1, 0
- L-lysine degradation VII: 1, 0
- poly(ribitol phosphate) wall teichoic acid biosynthesis I (B. subtilis): 1, 0
- Tyrosine metabolism: 1, 0
- mixed acid fermentation: 1, 0
- L-cysteine degradation II: 1, 0

Biomass reaction biomass: 0.00719528 Siroheme + 0.00719528 Calomide + 0.00719528 Mn2+ + 0.0251172 Phosphatidylglycerol dioctadecanoyl + 0.00719528 Sulfate + 0.00309563 Stearoyllipoteichoic acid (n=24), linked, glucose substituted + 0.00719528 Heme + 0.0251172 Stearoylcardiolipin (B. subtilis) + 0.00309563 tcam + 0.00719528 K+ + 0.00309563 Stearoyllipoteichoic acid (n=24), linked, D-alanine substituted + 0.00719528 Cl- + 0.00719528 Co2+ + 0.00719528 2-Demethylmenaquinone 8 + 0.0116907 dGTP + 0.00719528 S-Adenosyl-L-methionine + 0.409331 Glycine + 0.176189 L-Phenylalanine + RNA transcription + Protein biosynthesis + 0.161028 L-Proline + 0.00719528 Tetrahydrofolate + 0.00719528 FAD + 0.0544956 L-Tryptophan + 0.0151845 TTP + 0.0424026 GTP + 0.00309563 glycerol teichoic acid (n=45), linked, unsubstituted + 0.11104 L-Tyrosine + 0.186842 L-Threonine + 0.00309563 Stearoyllipoteichoic acid (n=24), linked, unsubstituted + 0.267561 L-Alanine + 0.0261242 CTP + 0.261005 L-Glutamine + 0.0251172 phosphatidylethanolamine dioctadecanoyl + 41.2914 ATP + 0.00719528 NADP + 0.056954 L-Cysteine + 0.00719528 Fe2+ + 0.00719528 BIOT + 0.193398 L-Arginine + 0.00719528 Putrescine + 0.34746 L-Leucine + 0.00719528 UDP-N-acetylglucosamine + 0.00719528 CoA + 0.00719528 ACP + 0.00719528 Spermidine + 0.00309563 Stearoyllipoteichoic acid (n=24), linked, N-acetyl-D-glucosamine + 0.148326 L-Aspartate + 0.00719528 TPP + 0.00309563 glycerol teichoic acid (n=45), linked, D-ala substituted + 0.00719528 Mg + 0.00309563 Bactoprenyl diphosphate + 0.00719528 NAD + DNA replication + 0.261005 L-Glutamate + 0.00309563 Peptidoglycan polymer (n subunits) + 0.0151845 dATP + 0.00719528 FMN + 0.00719528 Ca2+ + 0.216753 L-Serine + 0.00719528 GSH + 0.00719528 Zn2+ + 0.00719528 Menaquinone 8 + 0.307716 L-Valine + 0.148326 L-Asparagine + 41.257 H+ + 0.0819482 L-Histidine + 0.113498 L-Methionine + 0.0116907 dCTP + 0.00719528 Riboflavin + 0.270429 L-Isoleucine + 0.0282247 UTP + 0.00719528 5-Methyltetrahydrofolate + 0.00719528 fe3 + 0.323695 L-Lysine + 0.00719528 10-Formyltetrahydrofolate + 0.00309563 glycerol teichoic acid (n=45), linked, glucose substituted + 0.00719528 Ubiquinone-8 + 0.00719528 Cu2+ + 0.00719528 Pyridoxal phosphate => 0.00719528 Cobinamide + 0.00719528 Dimethylbenzimidazole + Biomass + 41.2498 Phosphate + 0.00719528 apo-ACP + 41.257 ADP + 0.0123825 Peptidoglycan polymer (n-1 subunits) + 45.354 H2O + 0.184897 PPi